One subsystem of C_scindens_ATCC35704 (cumbof/muODE), a genome-scale metabolic model of an organism or community that the file does not name: 69 reactions and 14 genes.

reaction | equation | compartment | EC | gene rule | PMID
ATP:D-glucose 6-phosphotransferase | D-Glucose + ATP => H+ + ADP + D-glucose-6-phosphate | cytosol | 2.7.1.1, 2.7.1.2 | CP036170_1_49 | -
D-glucose-6-phosphate aldose-ketose-isomerase | D-glucose-6-phosphate <=> D-fructose-6-phosphate | cytosol | 5.3.1.9 | CP036170_1_982 | -
D-Fructose 6-phosphate:D-glyceraldehyde-3-phosphate glycolaldehyde transferase | D-fructose-6-phosphate + Glyceraldehyde3-phosphate <=> D-Xylulose5-phosphate + D-Erythrose4-phosphate | cytosol | 2.2.1.1 | CP036170_1_1630 | -
D-Ribulose-5-phosphate 3-epimerase | D-Ribulose5-phosphate <=> D-Xylulose5-phosphate | cytosol | 5.1.3.1 | CP036170_1_1795 | -
Sedoheptulose-7-phosphate:D-glyceraldehyde-3-phosphate glycolaldehyde transferase | Glyceraldehyde3-phosphate + Sedoheptulose7-phosphate <=> ribose-5-phosphate + D-Xylulose5-phosphate | cytosol | 2.2.1.1 | CP036170_1_1630 | -
D-ribose-5-phosphate aldose-ketose-isomerase | ribose-5-phosphate <=> D-Ribulose5-phosphate | cytosol | 5.3.1.6 | - | -
D-ribose-5-phosphate aldose-ketose-isomerase | alpha-D-Ribose 5-phosphate <=> D-Ribulose5-phosphate | cytosol | 5.3.1.6 | - | -
sedoheptulose-7-phosphate:D-glyceraldehyde-3-phosphate glycolaldehydetransferase | ribose-5-phosphate + Aminofructose 6-phosphate <=> Sedoheptulose7-phosphate + Iminoerythrose 4-phosphate | cytosol | 2.2.1.1 | CP036170_1_1630 | -
sedoheptulose-7-phosphate:D-glyceraldehyde-3-phosphate glyceronetransferase | Glyceraldehyde3-phosphate + Sedoheptulose7-phosphate <=> D-fructose-6-phosphate + D-Erythrose4-phosphate | cytosol | 2.2.1.2 | CP036170_1_1271 | -
beta-D-Glucose 6-phosphate ketol-isomerase | beta-D-Glucose 6-phosphate <=> D-fructose-6-phosphate | cytosol | 5.3.1.9 | CP036170_1_982 | -
beta-D-Fructose 6-phosphate:D-glyceraldehyde-3-phosphate glycolaldehyde transferase | Glyceraldehyde3-phosphate + 6-O-phosphonato-beta-D-fructofuranose <=> D-Xylulose5-phosphate + D-Erythrose4-phosphate | cytosol | 2.2.1.1 | CP036170_1_1630 | -
D-xylulose-5-phosphate:thiamin diphosphate glycolaldehydetransferase | TPP + D-Xylulose5-phosphate <=> Glyceraldehyde3-phosphate + 2-(1,2-Dihydroxyethyl)-TPP | cytosol | 2.2.1.1 | CP036170_1_1630 | -
D-Glyceraldehyde-3-phosphate:NAD+ oxidoreductase(phosphorylating) | Phosphate + NAD + Glyceraldehyde3-phosphate <=> H+ + NADH + 1,3-Bisphospho-D-glycerate | cytosol | 1.2.1.12 | CP036170_1_3099 or CP036170_1_3354 | -
ATP:3-phospho-D-glycerate 1-phosphotransferase | ATP + 3-Phosphoglycerate <=> ADP + 1,3-Bisphospho-D-glycerate | cytosol | 2.7.2.3 | CP036170_1_3098 | -
Sedoheptulose-7-phosphate:D-glyceraldehyde-3-phosphate glycolaldehyde transferase | Glyceraldehyde3-phosphate + Sedoheptulose7-phosphate <=> D-Xylulose5-phosphate + alpha-D-Ribose 5-phosphate | cytosol | 2.2.1.1 | CP036170_1_1630 | -
sedoheptulose-7-phosphate:D-glyceraldehyde-3-phosphate glycolaldehydetransferase | Aminofructose 6-phosphate + alpha-D-Ribose 5-phosphate <=> Sedoheptulose7-phosphate + Iminoerythrose 4-phosphate | cytosol | 2.2.1.1 | CP036170_1_1630 | -
D-Sedoheptulose-7-phosphate:thiamin diphosphate glycolaldehydetransferase | TPP + Sedoheptulose7-phosphate <=> ribose-5-phosphate + 2-(1,2-Dihydroxyethyl)-TPP | cytosol | 2.2.1.1 | CP036170_1_1630 | -
D-Sedoheptulose-7-phosphate:thiamin diphosphate glycolaldehydetransferase | TPP + Sedoheptulose7-phosphate <=> 2-(1,2-Dihydroxyethyl)-TPP + alpha-D-Ribose 5-phosphate | cytosol | 2.2.1.1 | CP036170_1_1630 | -
alpha-D-Glucose 6-phosphate ketol-isomerase | D-glucose-6-phosphate <=> beta-D-Glucose 6-phosphate | cytosol | 5.3.1.9 | CP036170_1_982 | -
ATP:acetate phosphotransferase | ATP + Acetate <=> ADP + Acetylphosphate | cytosol | 2.7.2.1 | CP036170_1_2850 | -
2-phospho-D-glycerate hydro-lyase (phosphoenolpyruvate-forming) | 2-Phospho-D-glycerate <=> H2O + Phosphoenolpyruvate | cytosol | 4.2.1.11 | CP036170_1_2109 | -
ATP:pyruvate 2-O-phosphotransferase | H+ + ADP + Phosphoenolpyruvate => Pyruvate + ATP | cytosol | 2.7.1.40 | CP036170_1_1365 or CP036170_1_2836 | -
GTP:pyruvate 2-O-phosphotransferase | H+ + Phosphoenolpyruvate + GDP => Pyruvate + GTP | cytosol | 2.7.1.40 | CP036170_1_1365 or CP036170_1_2836 | -
CTP:pyruvate 2-O-phosphotransferase | H+ + Phosphoenolpyruvate + CDP => Pyruvate + CTP | cytosol | 2.7.1.40 | CP036170_1_1365 or CP036170_1_2836 | -
UTP:pyruvate 2-O-phosphotransferase | H+ + UDP + Phosphoenolpyruvate => Pyruvate + UTP | cytosol | 2.7.1.40 | CP036170_1_1365 or CP036170_1_2836 | -
ITP:pyruvate 2-O-phosphotransferase | H+ + Phosphoenolpyruvate + IDP => Pyruvate + ITP | cytosol | 2.7.1.40 | CP036170_1_1365 or CP036170_1_2836 | -
ITP:D-glucose 6-phosphotransferase | D-Glucose + ITP => H+ + D-glucose-6-phosphate + IDP | cytosol | 2.7.1.1, 2.7.1.2 | CP036170_1_49 | -
ITP:D-fructose 6-phosphotransferase | ITP + D-Fructose => H+ + IDP + D-fructose-6-phosphate | cytosol | 2.7.1.1, 2.7.1.2 | CP036170_1_49 | -
ITP:D-mannose 6-phosphotransferase | ITP + D-Mannose => H+ + IDP + D-mannose-6-phosphate | cytosol | 2.7.1.1, 2.7.1.2 | CP036170_1_49 | -
ITP:D-glucosamine 6-phosphotransferase | ITP + GLUM => H+ + IDP + D-Glucosamine phosphate | cytosol | 2.7.1.1, 2.7.1.2 | CP036170_1_49 | -
ITP:D-hexose 6-phosphotransferase | ITP + D-Hexose => IDP + D-Hexose 6-phosphate | cytosol | 2.7.1.1, 2.7.1.2 | CP036170_1_49 | -
ITP:D-hexose 6-phosphotransferase | ITP + Sorbitol => H+ + IDP + Sorbitol 6-phosphate | cytosol | 2.7.1.1, 2.7.1.2 | CP036170_1_49 | -
ITP:D-glucose 6-phosphotransferase | ITP + ALPHA-D-GLUCOSE => H+ + IDP + 6-O-phosphonato-alpha-D-glucopyranose | cytosol | 2.7.1.1, 2.7.1.2 | CP036170_1_49 | -
alpha-D-Glucose 6-phosphate ketol-isomerase | 6-O-phosphonato-alpha-D-glucopyranose <=> 6-O-phosphonato-beta-D-fructofuranose | cytosol | 5.3.1.9 | CP036170_1_982 | -
ITP:D-glucose 6-phosphotransferase | ITP + beta-D-Glucose => H+ + IDP + beta-D-Glucose 6-phosphate | cytosol | 2.7.1.1, 2.7.1.2 | CP036170_1_49 | -
ITP:D-fructose 6-phosphotransferase | ITP + D-Fructose => H+ + IDP + 6-O-phosphonato-beta-D-fructofuranose | cytosol | 2.7.1.1, 2.7.1.2 | CP036170_1_49 | -
ITP:D-mannose 6-phosphotransferase | ITP + ALPHA-D-MANNOSE => H+ + IDP + D-mannose-6-phosphate | cytosol | 2.7.1.1, 2.7.1.2 | CP036170_1_49 | -
ITP:D-mannose 6-phosphotransferase | ITP + beta-D-Mannose => H+ + IDP + D-mannose-6-phosphate | cytosol | 2.7.1.1, 2.7.1.2 | CP036170_1_49 | -
ITP:D-glucosamine 6-phosphotransferase | ITP + beta-D-Glucosamine => H+ + IDP + D-Glucosamine phosphate | cytosol | 2.7.1.1, 2.7.1.2 | CP036170_1_49 | -
dATP:pyruvate 2-O-phosphotransferase | H+ + Phosphoenolpyruvate + dADP => Pyruvate + dATP | cytosol | 2.7.1.40 | CP036170_1_1365 or CP036170_1_2836 | -
dATP:D-glucose 6-phosphotransferase | D-Glucose + dATP => H+ + D-glucose-6-phosphate + dADP | cytosol | 2.7.1.1, 2.7.1.2 | CP036170_1_49 | -
dATP:D-fructose 6-phosphotransferase | D-Fructose + dATP => H+ + D-fructose-6-phosphate + dADP | cytosol | 2.7.1.1, 2.7.1.2 | CP036170_1_49 | -
dATP:D-mannose 6-phosphotransferase | dATP + D-Mannose => H+ + dADP + D-mannose-6-phosphate | cytosol | 2.7.1.1, 2.7.1.2 | CP036170_1_49 | -
dATP:D-glucosamine 6-phosphotransferase | dATP + GLUM => H+ + D-Glucosamine phosphate + dADP | cytosol | 2.7.1.1, 2.7.1.2 | CP036170_1_49 | -
dATP:D-hexose 6-phosphotransferase | dATP + D-Hexose => dADP + D-Hexose 6-phosphate | cytosol | 2.7.1.1, 2.7.1.2 | CP036170_1_49 | -
dATP:D-hexose 6-phosphotransferase | Sorbitol + dATP => H+ + dADP + Sorbitol 6-phosphate | cytosol | 2.7.1.1, 2.7.1.2 | CP036170_1_49 | -
dATP:D-glucose 6-phosphotransferase | dATP + ALPHA-D-GLUCOSE => H+ + dADP + 6-O-phosphonato-alpha-D-glucopyranose | cytosol | 2.7.1.1, 2.7.1.2 | CP036170_1_49 | -
dATP:D-glucose 6-phosphotransferase | dATP + beta-D-Glucose => H+ + dADP + beta-D-Glucose 6-phosphate | cytosol | 2.7.1.1, 2.7.1.2 | CP036170_1_49 | -
dATP:D-fructose 6-phosphotransferase | D-Fructose + dATP => H+ + dADP + 6-O-phosphonato-beta-D-fructofuranose | cytosol | 2.7.1.1, 2.7.1.2 | CP036170_1_49 | -
dATP:D-mannose 6-phosphotransferase | dATP + ALPHA-D-MANNOSE => H+ + dADP + D-mannose-6-phosphate | cytosol | 2.7.1.1, 2.7.1.2 | CP036170_1_49 | -
dATP:D-mannose 6-phosphotransferase | dATP + beta-D-Mannose => H+ + dADP + D-mannose-6-phosphate | cytosol | 2.7.1.1, 2.7.1.2 | CP036170_1_49 | -
dATP:D-glucosamine 6-phosphotransferase | dATP + beta-D-Glucosamine => H+ + D-Glucosamine phosphate + dADP | cytosol | 2.7.1.1, 2.7.1.2 | CP036170_1_49 | -
dGTP:pyruvate 2-O-phosphotransferase | H+ + Phosphoenolpyruvate + dGDP => Pyruvate + dGTP | cytosol | 2.7.1.40 | CP036170_1_1365 or CP036170_1_2836 | -
NTP:pyruvate O2-phosphotransferase | H+ + Phosphoenolpyruvate + NDP => Pyruvate + NTP | cytosol | 2.7.1.40 | CP036170_1_1365 or CP036170_1_2836 | -
ATP:D-fructose 6-phosphotransferase | ATP + D-Fructose => H+ + ADP + D-fructose-6-phosphate | cytosol | 2.7.1.1, 2.7.1.2 | CP036170_1_49 | -
ATP:D-mannose 6-phosphotransferase | ATP + D-Mannose => H+ + ADP + D-mannose-6-phosphate | cytosol | 2.7.1.1, 2.7.1.2 | CP036170_1_49 | -
ATP:propanoate phosphotransferase | ATP + Propionate <=> ADP + Propionyl phosphate | cytosol | 2.7.2.15, 2.7.2.1 | CP036170_1_2850 | -
2-Phospho-D-glycerate 2,3-phosphomutase | 2-Phospho-D-glycerate <=> 3-Phosphoglycerate | cytosol | 5.4.2.12 | CP036170_1_26 or CP036170_1_3095 | -
ATP:beta-D-glucose 6-phosphotransferase | ATP + beta-D-Glucose => H+ + ADP + beta-D-Glucose 6-phosphate | cytosol | 2.7.1.1, 2.7.1.2 | CP036170_1_49 | -
ATP:D-glucosamine 6-phosphotransferase | ATP + GLUM => H+ + ADP + D-Glucosamine phosphate | cytosol | 2.7.1.1, 2.7.1.2 | CP036170_1_49 | -
ATP:D-hexose 6-phosphotransferase | ATP + D-Hexose => ADP + D-Hexose 6-phosphate | cytosol | 2.7.1.1, 2.7.1.2 | CP036170_1_49 | -
ATP:D-hexose 6-phosphotransferase | ATP + Sorbitol => H+ + ADP + Sorbitol 6-phosphate | cytosol | 2.7.1.1, 2.7.1.2 | CP036170_1_49 | -
3-Phospho-D-erythronate hydro-lyase | 3-Phospho-D-erythronate <=> H2O + Phosphoenol-4-deoxy-3-tetrulosonate | cytosol | 4.2.1.11 | CP036170_1_2109 | -
ATP:D-fructose 6-phosphotransferase | ATP + D-Fructose => H+ + ADP + 6-O-phosphonato-beta-D-fructofuranose | cytosol | 2.7.1.1, 2.7.1.2 | CP036170_1_49 | -
ATP:D-mannose 6-phosphotransferase | ATP + ALPHA-D-MANNOSE => H+ + ADP + D-mannose-6-phosphate | cytosol | 2.7.1.1, 2.7.1.2 | CP036170_1_49 | -
ATP:D-mannose 6-phosphotransferase | ATP + beta-D-Mannose => H+ + ADP + D-mannose-6-phosphate | cytosol | 2.7.1.1, 2.7.1.2 | CP036170_1_49 | -
ATP:alpha-D-glucose 6-phosphotransferase | ATP + ALPHA-D-GLUCOSE => H+ + ADP + 6-O-phosphonato-alpha-D-glucopyranose | cytosol | 2.7.1.1, 2.7.1.2 | CP036170_1_49 | -
ATP:D-glucosamine 6-phosphotransferase | ATP + beta-D-Glucosamine => H+ + ADP + D-Glucosamine phosphate | cytosol | 2.7.1.1, 2.7.1.2 | CP036170_1_49 | -
ATP:D-fructose 6-phosphotransferase | ATP + FRUCTOSE => H+ + ADP + 6-O-phosphonato-beta-D-fructofuranose | cytosol | 2.7.1.1, 2.7.1.2 | CP036170_1_49 | -

Subsystem: Bifidobacterium shunt